KBase model GCF_001593245.1: Pantothenate and CoA biosynthesis
Organism: Aeromonas veronii
11 reactions and 9 genes.
The model file names no subsystems; reactions are grouped by the subsystem or pathway that their identifiers have in BiGG, VMH, KEGG or MetaCyc, so a group may be only a fragment of its pathway.

1. [Acyl-carrier-protein] 4'-pantetheine-phosphohydrolase, EC 3.1.4.14
   H2O + ACP ⇌ 2 H+ + Phosphopantetheine + apo-ACP  (cytosol)
   Genes: AMS64_RS14745

2. ATP:pantetheine-4'-phosphate adenylyltransferase, EC 2.7.7.3
   ATP + Phosphopantetheine ⇌ PPi + Dephospho-CoA  (cytosol)
   Genes: AMS64_RS01190

3. ATP:dephospho-CoA 3'-phosphotransferase, EC 2.7.1.24
   ATP + Dephospho-CoA → ADP + CoA + H+  (cytosol)
   Genes: AMS64_RS03325

4. ATP:pantothenate 4'-phosphotransferase, EC 2.7.1.33
   ATP + PAN ⇌ ADP + H+ + 4-phosphopantothenate  (cytosol)
   Genes: AMS64_RS21810

5. (R)-4'-Phosphopantothenate:L-cysteine ligase, EC 6.3.2.5
   CTP + L-Cysteine + 4-phosphopantothenate → PPi + CMP + 2 H+ + (R)-4'-Phosphopantothenoyl-L-cysteine  (cytosol)
   Genes: AMS64_RS01155

6. N-[(R)-4'-Phosphopantothenoyl]-L-cysteine carboxy-lyase, EC 4.1.1.36
   H+ + (R)-4'-Phosphopantothenoyl-L-cysteine → CO2 + Phosphopantetheine  (cytosol)
   Genes: AMS64_RS01155

7. (R)-4'-Phosphopantothenate:L-cysteine ligase, EC 6.3.2.5, 6.3.2.51
   ATP + L-Cysteine + 4-phosphopantothenate → PPi + AMP + 2 H+ + (R)-4'-Phosphopantothenoyl-L-cysteine  (cytosol)
   Genes: AMS64_RS01155

8. (R)-Pantoate:NADP+ 2-oxidoreductase, EC 1.1.1.169
   NADP + Pantoate ⇌ NADPH + H+ + 2-Dehydropantoate  (cytosol)
   Genes: AMS64_RS01010 or AMS64_RS18210

9. 5,10-Methylenetetrahydrofolate:3-methyl-2-oxobutanoate hydroxymethyltransferase, EC 2.1.2.11
   H2O + 3-Methyl-2-oxobutanoate + 5-10-Methylenetetrahydrofolate ⇌ Tetrahydrofolate + 2-Dehydropantoate  (cytosol)
   Genes: AMS64_RS04855

10. 2,3-Dihydroxy-3-methylbutanoate:NADP+ oxidoreductase (isomerizing), EC 1.1.1.86
   NADPH + H+ + ALCTT ⇌ NADP + 2,3-Dihydroxy-isovalerate  (cytosol)
   Genes: AMS64_RS01010

11. 2,3-Dihydroxy-3-methylbutanoate hydro-lyase, EC 4.2.1.9
   2,3-Dihydroxy-isovalerate → H2O + 3-Methyl-2-oxobutanoate  (cytosol)
   Genes: AMS64_RS22490